One subsystem of Bacteria_sp_5 (MetabioinfomicsLab/Sanguineti_2025_code), a genome-scale metabolic model of an organism or community that the file does not name: 35 reactions and 16 genes.

- 3 H2O + GTP => PPi + 3 H+ + Formate + 2,5-Diamino-6-(5'-phosphoribosylamino)-4-pyrimidineone in the cytosol. GTP 7,8-8,9-dihydrolase (diphosphate-forming) (EC 3.5.4.25), encoded by mca_mca_bin_89263_contig_108644_244_1428.
- H2O + L-Glutamine + PRPP => PPi + H+ + L-Glutamate + 5-Phosphoribosylamine in the cytosol. 5-phosphoribosylamine:diphosphate phospho-alpha-D-ribosyltransferase (glutamate-amidating) (EC 2.4.2.14), encoded by mca_mca_bin_89263_contig_127390_69_1505.
- L-Malate <=> H2O + Fumarate in the cytosol. (S)-malate hydro-lyase (fumarate-forming) (EC 4.2.1.2), encoded by mca_mca_bin_89263_contig_146829_1779_394.
- Fumarate + S-Dihydroorotate => Succinate + Orotate in the cytosol. Fumarate dependent DHORD (EC 1.3.98.1, 1.3.3.1), encoded by mca_mca_bin_89263_contig_160454_3615_4625.
- NAD + Glycine + Tetrahydrofolate => CO2 + NH3 + NADH + 5-10-Methylenetetrahydrofolate in the cytosol. glycine synthase (EC 2.1.2.10), encoded by mca_mca_bin_89263_contig_136031_1851_2888.
- Citrate <=> Isocitrate in the cytosol. citrate hydroxymutase (EC 4.2.1.3, 4.2.1.4), no gene assigned.
- Isocitrate <=> H2O + cis-Aconitate in the cytosol. isocitrate hydro-lyase (cis-aconitate-forming) (EC 4.2.1.3, 4.2.1.4), no gene assigned.
- Citrate <=> H2O + cis-Aconitate in the cytosol. citrate hydro-lyase (cis-aconitate-forming) (EC 4.2.1.3, 4.2.1.4), no gene assigned.
- D-threo-Isocitric acid <=> H2O + cis-Aconitate in the cytosol. isocitrate hydro-lyase (cis-aconitate-forming) (EC 4.2.1.3, 4.2.1.4), no gene assigned.
- D-erythro-Isocitric acid <=> H2O + cis-Aconitate in the cytosol. isocitrate hydro-lyase (cis-aconitate-forming) (EC 4.2.1.3, 4.2.1.4), no gene assigned.
- ATP + 3-Phosphoglycerate <=> ADP + 1,3-Bisphospho-D-glycerate in the cytosol. ATP:3-phospho-D-glycerate 1-phosphotransferase (EC 2.7.2.3), encoded by mca_mca_bin_89263_contig_69029_777_1958.
- H2O + 5-10-Methenyltetrahydrofolate <=> H+ + 5-Formyltetrahydrofolate in the cytosol. S-Aminomethyldihydrolipoylprotein:(6S)-tetrahydrofolate aminomethyltransferase (ammonia-forming) (EC 2.1.2.10), encoded by mca_mca_bin_89263_contig_136031_1851_2888.
- ABEE + 6-hydroxymethyl dihydropterin => H2O + Dihydropteroate in the cytosol. 2-amino-4-hydroxy-6-hydroxymethyl-7,8-dihydropteridine:4-aminobenzoate 2-amino-4-hydroxydihydropteridine-6-methenyltransferase (EC 2.5.1.15), encoded by mca_mca_bin_89263_contig_124808_1992_1183.
- ABEE + 2-Amino-4-hydroxy-6-hydroxymethyl-7-8-dihydropteridinediphosphate => PPi + H+ + Dihydropteroate in the cytosol. 2-amino-4-hydroxy-6-hydroxymethyl-7,8-dihydropteridine-diphosphate:4-aminobenzoate 2-amino-4-hydroxydihydropteridine-6-methenyltransferase (EC 2.5.1.15), encoded by mca_mca_bin_89263_contig_124808_1992_1183.
- H2O + Phosphoribosyl-AMP <=> phosphoribosylformiminoaicar-phosphate in the cytosol. 1-(5-phospho-D-ribosyl)-AMP 1,6-hydrolase (EC 3.5.4.19), encoded by mca_mca_bin_89263_contig_24872_3013_4485.
- 2 S-Adenosyl-L-methionine + CoproporphyrinogenIII => 2 CO2 + 2 L-Methionine + ProtoporphyrinogenIX + 2 5'-Deoxyadenosine in the cytosol. coproporphyrinogen-III:S-adenosyl-L-methionine oxidoreductase(decarboxylating) (EC 1.3.99.22, 1.3.98.3), encoded by mca_mca_bin_89263_contig_96473_2245_1319.
- H+ + NADH + Menaquinone 7 => NAD + mql7 in the cytosol. quinone reductase (EC 7.1.1.2, 1.6.5.3), encoded by (mca_mca_bin_89263_contig_123075_4144_3569 or mca_mca_bin_89263_contig_37877_1101_16 or mca_mca_bin_89263_contig_93167_3281_2160 or mca_mca_bin_89263_contig_93167_2069_120 or mca_mca_bin_89263_contig_96491_2263_812) and mca_mca_bin_89263_contig_141469_1223_3.
- H+ + NADH + Q => NAD + QH2 in the cytosol. NADH:ubiquinone oxidoreductase (EC 7.1.1.2, 1.6.5.3), encoded by (mca_mca_bin_89263_contig_123075_4144_3569 or mca_mca_bin_89263_contig_37877_1101_16 or mca_mca_bin_89263_contig_93167_3398_2157 or mca_mca_bin_89263_contig_93167_2069_120 or mca_mca_bin_89263_contig_96491_2263_812) and mca_mca_bin_89263_contig_141469_1223_3.
- Tetrahydrofolate + S-Aminomethyldihydrolipoylprotein => NH3 + 5-10-Methylenetetrahydrofolate + Dihydrolipolprotein in the cytosol. S-aminomethyldihydrolipoylprotein:(6S)-tetrahydrofolate aminomethyltransferase (ammonia-forming) (EC 2.1.2.10), encoded by mca_mca_bin_89263_contig_136031_1851_2888.
- S-Dihydroorotate + Ubiquinone-8 => Orotate + Ubiquinol-8 in the cytosol. (S)-dihydroorotate:quinone oxidoreductase (EC 1.3.98.1, 1.3.3.1), encoded by mca_mca_bin_89263_contig_160454_3615_4625.
- 5 H+ [cytosol] + NADH [cytosol] + Ubiquinone-8 [cytosol] <=> NAD [cytosol] + 4 H+ [extracellular space] + Ubiquinol-8 [cytosol]. NADH dehydrogenase (ubiquinone-8 & 3 protons) (periplasm) (EC 7.1.1.2, 1.6.5.3), encoded by (mca_mca_bin_89263_contig_123075_4144_3569 or mca_mca_bin_89263_contig_37877_1101_16 or mca_mca_bin_89263_contig_93167_3398_2157 or mca_mca_bin_89263_contig_93167_2069_120 or mca_mca_bin_89263_contig_96491_2263_812) and mca_mca_bin_89263_contig_141469_1223_3.
- H+ + NADH + Ubiquinone-8 => NAD + Ubiquinol-8 in the cytosol. dihydronicotinamide adenine dinucleotide-coenzyme Q reductase (EC 7.1.1.2, 1.6.5.3), encoded by (mca_mca_bin_89263_contig_123075_4144_3569 or mca_mca_bin_89263_contig_37877_1101_16 or mca_mca_bin_89263_contig_93167_3398_2157 or mca_mca_bin_89263_contig_93167_2069_120 or mca_mca_bin_89263_contig_96491_2263_812) and mca_mca_bin_89263_contig_141469_1223_3.
- H+ + NADH + Ubiquinone-6 => NAD + Ubiquinol-6 in the cytosol. Complex I dehydrogenase (EC 7.1.1.2, 1.6.5.3), encoded by (mca_mca_bin_89263_contig_123075_4144_3569 or mca_mca_bin_89263_contig_37877_1101_16 or mca_mca_bin_89263_contig_93167_3398_2157 or mca_mca_bin_89263_contig_93167_2069_120 or mca_mca_bin_89263_contig_96491_2263_812) and mca_mca_bin_89263_contig_141469_1223_3.
- 5 H+ [cytosol] + NADH [cytosol] + Menaquinone 7 [cytosol] => NAD [cytosol] + 4 H+ [extracellular space] + mql7 [cytosol]. NADH dehydrogenase (menaquinone-7 & 4 protons) (EC 7.1.1.2, 1.6.5.3), encoded by (mca_mca_bin_89263_contig_123075_4144_3569 or mca_mca_bin_89263_contig_37877_1101_16 or mca_mca_bin_89263_contig_93167_3398_2157 or mca_mca_bin_89263_contig_93167_2069_120 or mca_mca_bin_89263_contig_96491_2263_812) and mca_mca_bin_89263_contig_141469_1223_3.
- 5 H+ [cytosol] + NADH [cytosol] + methylmenaquinone 7 [cytosol] <=> NAD [cytosol] + 4 H+ [extracellular space] + methymenaquinol 7 [cytosol]. NADH dehydrogenase (methylmenaquinone-7 & 4 protons) (EC 7.1.1.2, 1.6.5.3), encoded by (mca_mca_bin_89263_contig_123075_4144_3569 or mca_mca_bin_89263_contig_37877_1101_16 or mca_mca_bin_89263_contig_93167_3398_2157 or mca_mca_bin_89263_contig_93167_2069_120 or mca_mca_bin_89263_contig_96491_2263_812) and mca_mca_bin_89263_contig_141469_1223_3.
- Citrate <=> D-threo-Isocitric acid in the cytosol. citrate hydroxymutase (EC 4.2.1.3, 4.2.1.4), no gene assigned.
- Citrate <=> D-erythro-Isocitric acid in the cytosol. citrate hydroxymutase (EC 4.2.1.3, 4.2.1.4), no gene assigned.
- O2 + S-Dihydroorotate => H2O2 + Orotate in the cytosol. Dihydroorotate dehydrogenase (EC 1.3.98.1, 1.3.3.1), encoded by mca_mca_bin_89263_contig_160454_3615_4625.
- S-Dihydroorotate + Menaquinone 8 => Orotate + Menaquinol 8 in the cytosol. dihydroorotic acid (menaquinone-8) (EC 1.3.98.1, 1.3.3.1), encoded by mca_mca_bin_89263_contig_160454_3615_4625.
- NAD [cytosol] + 3 H+ [extracellular space] + Menaquinol 8 [cytosol] => 4 H+ [cytosol] + NADH [cytosol] + Menaquinone 8 [cytosol]. NADH dehydrogenase (menaquinone-8 & 3 protons) (periplasm) (EC 7.1.1.2, 1.6.5.3), encoded by (mca_mca_bin_89263_contig_123075_4144_3569 or mca_mca_bin_89263_contig_37877_1101_16 or mca_mca_bin_89263_contig_93167_3398_2157 or mca_mca_bin_89263_contig_93167_2069_120 or mca_mca_bin_89263_contig_96491_2263_812) and mca_mca_bin_89263_contig_141469_1223_3.
- H+ + NADH + Menaquinone 8 => NAD + Menaquinol 8 in the cytosol. NADH dehydrogenase (menaquinone-8 & 0 protons) (EC 7.1.1.2, 1.6.5.3), encoded by (mca_mca_bin_89263_contig_123075_4144_3569 or mca_mca_bin_89263_contig_37877_1101_16 or mca_mca_bin_89263_contig_93167_3398_2157 or mca_mca_bin_89263_contig_93167_2069_120 or mca_mca_bin_89263_contig_96491_2263_812) and mca_mca_bin_89263_contig_141469_1223_3.
- 3 H+ [cytosol] + NADH [cytosol] + Menaquinone 8 [cytosol] => NAD [cytosol] + 2 H+ [extracellular space] + Menaquinol 8 [cytosol]. NADH dehydrogenase (menaquinone-8 & 2 protons) (EC 7.1.1.2, 1.6.5.3), encoded by (mca_mca_bin_89263_contig_123075_4144_3569 or mca_mca_bin_89263_contig_37877_1101_16 or mca_mca_bin_89263_contig_93167_3398_2157 or mca_mca_bin_89263_contig_93167_2069_120 or mca_mca_bin_89263_contig_96491_2263_812) and mca_mca_bin_89263_contig_141469_1223_3.
- NAD [cytosol] + 3 H+ [extracellular space] + 2-Demethylmenaquinol 8 [cytosol] => 4 H+ [cytosol] + NADH [cytosol] + 2-Demethylmenaquinone 8 [cytosol]. NADH dehydrogenase (demethylmenaquinone-8 & 3 protons) (periplasm) (EC 7.1.1.2, 1.6.5.3), encoded by (mca_mca_bin_89263_contig_123075_4144_3569 or mca_mca_bin_89263_contig_37877_1101_16 or mca_mca_bin_89263_contig_93167_3398_2157 or mca_mca_bin_89263_contig_93167_2069_120 or mca_mca_bin_89263_contig_96491_2263_812) and mca_mca_bin_89263_contig_141469_1223_3.
- H+ + NADH + 2-Demethylmenaquinone 8 => NAD + 2-Demethylmenaquinol 8 in the cytosol. quinone reductase (EC 7.1.1.2, 1.6.5.3), encoded by (mca_mca_bin_89263_contig_123075_4144_3569 or mca_mca_bin_89263_contig_37877_1101_16 or mca_mca_bin_89263_contig_93167_3281_2160 or mca_mca_bin_89263_contig_93167_2069_120 or mca_mca_bin_89263_contig_96491_2263_812) and mca_mca_bin_89263_contig_141469_1223_3.
- 3.8 H+ [cytosol] + NADH [cytosol] + 2-Demethylmenaquinone 8 [cytosol] => NAD [cytosol] + 2.8 H+ [extracellular space] + 2-Demethylmenaquinol 8 [cytosol]. NADH dehydrogenase (demethylmenaquinone-8 & 2.8 protons) (EC 7.1.1.2, 1.6.5.3), encoded by (mca_mca_bin_89263_contig_123075_4144_3569 or mca_mca_bin_89263_contig_37877_1101_16 or mca_mca_bin_89263_contig_93167_3398_2157 or mca_mca_bin_89263_contig_93167_2069_120 or mca_mca_bin_89263_contig_96491_2263_812) and mca_mca_bin_89263_contig_141469_1223_3.

Genes: mca_mca_bin_89263_contig_108644_244_1428, mca_mca_bin_89263_contig_127390_69_1505, mca_mca_bin_89263_contig_146829_1779_394, mca_mca_bin_89263_contig_136031_1851_2888, mca_mca_bin_89263_contig_69029_777_1958, mca_mca_bin_89263_contig_124808_1992_1183, mca_mca_bin_89263_contig_24872_3013_4485, mca_mca_bin_89263_contig_96473_2245_1319, mca_mca_bin_89263_contig_123075_4144_3569, mca_mca_bin_89263_contig_37877_1101_16, mca_mca_bin_89263_contig_93167_3281_2160, mca_mca_bin_89263_contig_93167_2069_120, mca_mca_bin_89263_contig_96491_2263_812, mca_mca_bin_89263_contig_141469_1223_3, mca_mca_bin_89263_contig_93167_3398_2157, mca_mca_bin_89263_contig_160454_3615_4625

Subsystem: seed.pwy301